mitochondrial NADPH production (yeast) in an organism or community that the file does not name
Subsystem of azospira_genomic (mishakula-group/community_sampling), a genome-scale metabolic model of an organism or community that the file does not name. It holds 32 reactions and 12 genes.
The model file names no subsystems; reactions are grouped by the subsystem or pathway that their identifiers have in BiGG, VMH, KEGG or MetaCyc, so a group may be only a fragment of its pathway.

1. ATP:NAD+ 2'-phosphotransferase (oryzae_NADK_oryzae_c), EC 2.7.1.23
   ATP0 [oryzae_c] + NAD0 [oryzae_c] + 0.01 oryzae_NADK_oryzae_c upper bound [fraction_reaction] -> H+0 [oryzae_c] + ADP0 [oryzae_c] + NADP0 [oryzae_c]
   Genes: oryzae_NC_016616_1_3289592_3288747

2. 2,5-dioxopentanoate:NADP+ 5-oxidoreductase (oryzae_rxn00196_oryzae_c0_oryzae_c), EC 1.2.1.3, 1.1.1.70
   H2O0 [oryzae_c] + NADP0 [oryzae_c] + 2,5-Dioxopentanoate0 [oryzae_c] + 0.01 oryzae_rxn00196_oryzae_c0_oryzae_c upper bound [fraction_reaction] <-> 2 H+0 [oryzae_c] + 2-Oxoglutarate0 [oryzae_c] + NADPH0 [oryzae_c] + 0.01 oryzae_rxn00196_oryzae_c0_oryzae_c lower bound [fraction_reaction]
   Genes: oryzae_NC_016616_1_104461_103052 or oryzae_NC_016616_1_1524762_1526264 or oryzae_NC_016616_1_445448_444015

3. 3-aminopropanal:NAD+ oxidoreductase (oryzae_ALDD22x_oryzae_c), EC 1.2.1.3, 1.1.1.70
   2 H+0 [oryzae_c] + NADH0 [oryzae_c] + beta-Alanine0 [oryzae_c] + 0.01 oryzae_ALDD22x_oryzae_c upper bound [fraction_reaction] <-> H2O0 [oryzae_c] + NAD0 [oryzae_c] + 3-Aminopropanal0 [oryzae_c] + 0.01 oryzae_ALDD22x_oryzae_c lower bound [fraction_reaction]
   Genes: oryzae_NC_016616_1_104461_103052 or oryzae_NC_016616_1_1524762_1526264 or oryzae_NC_016616_1_445448_444015

4. Acetaldehyde:NAD+ oxidoreductase (oryzae_ALDD2x_oryzae_c), EC 1.2.1.3, 1.1.1.70
   H2O0 [oryzae_c] + NAD0 [oryzae_c] + Acetaldehyde0 [oryzae_c] + 0.01 oryzae_ALDD2x_oryzae_c upper bound [fraction_reaction] -> 2 H+0 [oryzae_c] + NADH0 [oryzae_c] + Acetate0 [oryzae_c]
   Genes: oryzae_NC_016616_1_104461_103052 or oryzae_NC_016616_1_1524762_1526264 or oryzae_NC_016616_1_445448_444015

5. Indole-3-acetaldehyde:NAD+ oxidoreductase (oryzae_ALDD20x_oryzae_c), EC 1.2.1.3, 1.1.1.70
   H2O0 [oryzae_c] + NAD0 [oryzae_c] + Indoleacetaldehyde0 [oryzae_c] + 0.01 oryzae_ALDD20x_oryzae_c upper bound [fraction_reaction] <-> 2 H+0 [oryzae_c] + NADH0 [oryzae_c] + Indoleacetate0 [oryzae_c] + 0.01 oryzae_ALDD20x_oryzae_c lower bound [fraction_reaction]
   Genes: oryzae_NC_016616_1_104461_103052 or oryzae_NC_016616_1_1524762_1526264 or oryzae_NC_016616_1_445448_444015

6. 2-Propyn-1-al:NAD+ oxidoreductase (oryzae_rxn02106_oryzae_c0_oryzae_c), EC 1.2.1.3, 1.1.1.70
   H2O0 [oryzae_c] + NAD0 [oryzae_c] + 2-Propyn-1-al0 [oryzae_c] + 0.01 oryzae_rxn02106_oryzae_c0_oryzae_c upper bound [fraction_reaction] <-> 2 H+0 [oryzae_c] + NADH0 [oryzae_c] + Propynoate0 [oryzae_c] + 0.01 oryzae_rxn02106_oryzae_c0_oryzae_c lower bound [fraction_reaction]
   Genes: oryzae_NC_016616_1_104461_103052 or oryzae_NC_016616_1_1524762_1526264 or oryzae_NC_016616_1_445448_444015

7. 4-Trimethylammoniobutanal:NAD+ 1-oxidoreductase (oryzae_rxn02350_oryzae_c0_oryzae_c), EC 1.2.1.47
   H2O0 [oryzae_c] + NAD0 [oryzae_c] + 4-Trimethylammoniobutanal0 [oryzae_c] + 0.01 oryzae_rxn02350_oryzae_c0_oryzae_c upper bound [fraction_reaction] <-> 2 H+0 [oryzae_c] + NADH0 [oryzae_c] + gamma-butyrobetaine0 [oryzae_c] + 0.01 oryzae_rxn02350_oryzae_c0_oryzae_c lower bound [fraction_reaction]
   Genes: oryzae_NC_016616_1_104461_103052 or oryzae_NC_016616_1_1524762_1526264 or oryzae_NC_016616_1_445478_444012

8. 3,4-Dihydroxyphenylacetaldehyde:NAD+ oxidoreductase (oryzae__34DHALDD_oryzae_c), EC 1.2.1.29
   H2O0 [oryzae_c] + NAD0 [oryzae_c] + Protocatechuatealdehyde0 [oryzae_c] + 0.01 oryzae__34DHALDD_oryzae_c upper bound [fraction_reaction] <-> 2 H+0 [oryzae_c] + NADH0 [oryzae_c] + Homoprotocatechuate0 [oryzae_c] + 0.01 oryzae__34DHALDD_oryzae_c lower bound [fraction_reaction]
   Genes: oryzae_NC_016616_1_104461_103052 or oryzae_NC_016616_1_1524762_1526264 or oryzae_NC_016616_1_445448_444015

9. (S)-Methylmalonate semialdehyde:NAD+ oxidoreductase (oryzae_rxn02729_oryzae_c0_oryzae_c), EC 1.2.1.3, 1.1.1.70
   H2O0 [oryzae_c] + NAD0 [oryzae_c] + 3-Oxo-2-methylpropanoate0 [oryzae_c] + 0.01 oryzae_rxn02729_oryzae_c0_oryzae_c upper bound [fraction_reaction] <-> 2 H+0 [oryzae_c] + NADH0 [oryzae_c] + Methylmalonate0 [oryzae_c] + 0.01 oryzae_rxn02729_oryzae_c0_oryzae_c lower bound [fraction_reaction]
   Genes: oryzae_NC_016616_1_104461_103052 or oryzae_NC_016616_1_1524762_1526264 or oryzae_NC_016616_1_445448_444015

10. Imidazole acetaldehyde:NAD+ oxidoreductase (oryzae_ALDD20x_1_oryzae_c), EC 1.2.1.3, 1.1.1.70
   H2O0 [oryzae_c] + NAD0 [oryzae_c] + Imidazole acetaldehyde0 [oryzae_c] + 0.01 oryzae_ALDD20x_1_oryzae_c upper bound [fraction_reaction] <-> 2 H+0 [oryzae_c] + NADH0 [oryzae_c] + 4-Imidazoleacetate0 [oryzae_c] + 0.01 oryzae_ALDD20x_1_oryzae_c lower bound [fraction_reaction]
   Genes: oryzae_NC_016616_1_104461_103052 or oryzae_NC_016616_1_1524762_1526264 or oryzae_NC_016616_1_445448_444015

11. 3alpha,7alpha-Dihydroxy-5beta-cholestan-26-al:NAD+ oxidoreductase (oryzae_rxn03106_oryzae_c0_oryzae_c), EC 1.2.1.3, 1.1.1.70
   H2O0 [oryzae_c] + NAD0 [oryzae_c] + 3alpha,7alpha-Dihydroxy-5betaholestan-26-al0 [oryzae_c] + 0.01 oryzae_rxn03106_oryzae_c0_oryzae_c upper bound [fraction_reaction] <-> 2 H+0 [oryzae_c] + NADH0 [oryzae_c] + 3alpha,7alpha-Dihydroxy-5betaholestanate0 [oryzae_c] + 0.01 oryzae_rxn03106_oryzae_c0_oryzae_c lower bound [fraction_reaction]
   Genes: oryzae_NC_016616_1_104461_103052 or oryzae_NC_016616_1_1524762_1526264 or oryzae_NC_016616_1_445448_444015

12. 3,4-Dihydroxymandelaldehyde:NAD+ oxidoreductase (oryzae_rxn03335_oryzae_c0_oryzae_c), EC 1.2.1.3, 1.1.1.70
   H2O0 [oryzae_c] + NAD0 [oryzae_c] + 3,4-Dihydroxymandelaldehyde0 [oryzae_c] + 0.01 oryzae_rxn03335_oryzae_c0_oryzae_c upper bound [fraction_reaction] <-> 2 H+0 [oryzae_c] + NADH0 [oryzae_c] + Dihydroxymandelic acid0 [oryzae_c] + 0.01 oryzae_rxn03335_oryzae_c0_oryzae_c lower bound [fraction_reaction]
   Genes: oryzae_NC_016616_1_104461_103052 or oryzae_NC_016616_1_1524762_1526264 or oryzae_NC_016616_1_445448_444015

13. 3-Methoxy-4-hydroxyphenylglycolaldehyde:NAD+ oxidoreductase (oryzae_rxn03343_oryzae_c0_oryzae_c), EC 1.2.1.3, 1.1.1.70
   H2O0 [oryzae_c] + NAD0 [oryzae_c] + 3-Methoxy-4-hydroxyphenylglycolaldehyde0 [oryzae_c] + 0.01 oryzae_rxn03343_oryzae_c0_oryzae_c upper bound [fraction_reaction] <-> 2 H+0 [oryzae_c] + NADH0 [oryzae_c] + Vanillylmandelic acid0 [oryzae_c] + 0.01 oryzae_rxn03343_oryzae_c0_oryzae_c lower bound [fraction_reaction]
   Genes: oryzae_NC_016616_1_104461_103052 or oryzae_NC_016616_1_1524762_1526264 or oryzae_NC_016616_1_445448_444015

14. 5-Hydroxyindoleacetaldehyde:NAD+ oxidoreductase (oryzae_rxn03354_oryzae_c0_oryzae_c), EC 1.2.1.3, 1.1.1.70
   H2O0 [oryzae_c] + NAD0 [oryzae_c] + 5-Hydroxyindoleacetaldehyde0 [oryzae_c] + 0.01 oryzae_rxn03354_oryzae_c0_oryzae_c upper bound [fraction_reaction] <-> 2 H+0 [oryzae_c] + NADH0 [oryzae_c] + 5-Hydroxyindoleacetate0 [oryzae_c] + 0.01 oryzae_rxn03354_oryzae_c0_oryzae_c lower bound [fraction_reaction]
   Genes: oryzae_NC_016616_1_104461_103052 or oryzae_NC_016616_1_1524762_1526264 or oryzae_NC_016616_1_445448_444015

15. N4-Acetylaminobutanal:NAD+ oxidoreductase (oryzae_NABTNO_oryzae_c), EC 1.2.1.3, 1.1.1.70
   H2O0 [oryzae_c] + NAD0 [oryzae_c] + N4-Acetylaminobutanal0 [oryzae_c] + 0.01 oryzae_NABTNO_oryzae_c upper bound [fraction_reaction] <-> 2 H+0 [oryzae_c] + NADH0 [oryzae_c] + 4-Acetamidobutanoate0 [oryzae_c] + 0.01 oryzae_NABTNO_oryzae_c lower bound [fraction_reaction]
   Genes: oryzae_NC_016616_1_104461_103052 or oryzae_NC_016616_1_1524762_1526264 or oryzae_NC_016616_1_445448_444015

16. 6-oxohexanoate:NADP oxidoreductase (oryzae_rxn03455_oryzae_c0_oryzae_c), EC 1.2.1.4
   H2O0 [oryzae_c] + NADP0 [oryzae_c] + 6-Oxohexanoate0 [oryzae_c] + 0.01 oryzae_rxn03455_oryzae_c0_oryzae_c upper bound [fraction_reaction] <-> 2 H+0 [oryzae_c] + NADPH0 [oryzae_c] + Adipate0 [oryzae_c] + 0.01 oryzae_rxn03455_oryzae_c0_oryzae_c lower bound [fraction_reaction]
   Genes: oryzae_NC_016616_1_1524762_1526264 or oryzae_NC_016616_1_445448_444015

17. Chloroacetaldehyde:NAD+ oxidoreductase (oryzae_rxn03598_oryzae_c0_oryzae_c), EC 1.2.1.3, 1.1.1.70
   H2O0 [oryzae_c] + NAD0 [oryzae_c] + 2-Chloroethanal0 [oryzae_c] + 0.01 oryzae_rxn03598_oryzae_c0_oryzae_c upper bound [fraction_reaction] <-> 2 H+0 [oryzae_c] + NADH0 [oryzae_c] + Chloroacetic acid0 [oryzae_c] + 0.01 oryzae_rxn03598_oryzae_c0_oryzae_c lower bound [fraction_reaction]
   Genes: oryzae_NC_016616_1_104461_103052 or oryzae_NC_016616_1_1524762_1526264 or oryzae_NC_016616_1_445448_444015

18. Aldehyde:NAD+ oxidoreductase (oryzae_rxn04234_oryzae_c0_oryzae_c), EC 1.2.1.3, 1.1.1.70
   H2O0 [oryzae_c] + NAD0 [oryzae_c] + Perillaldehyde0 [oryzae_c] + 0.01 oryzae_rxn04234_oryzae_c0_oryzae_c upper bound [fraction_reaction] <-> 2 H+0 [oryzae_c] + NADH0 [oryzae_c] + Perillic acid0 [oryzae_c] + 0.01 oryzae_rxn04234_oryzae_c0_oryzae_c lower bound [fraction_reaction]
   Genes: oryzae_NC_016616_1_104461_103052 or oryzae_NC_016616_1_1524762_1526264 or oryzae_NC_016616_1_445448_444015

19. NADH:ubiquinone oxidoreductase (oryzae_rxn06108_oryzae_c0_oryzae_c), EC 7.1.1.2, 1.6.5.3
   H+0 [oryzae_c] + NADH0 [oryzae_c] + Q0 [oryzae_c] + 0.01 oryzae_rxn06108_oryzae_c0_oryzae_c lower bound [fraction_reaction] -> NAD0 [oryzae_c] + QH20 [oryzae_c]
   Genes: ((oryzae_NC_016616_1_3242739_3241024 or oryzae_NC_016616_1_3262879_3261683) and oryzae_NC_016616_1_3254496_3253231 and oryzae_NC_016616_1_3259238_3258276) or oryzae_NC_016616_1_2000980_2002539

20. D-Glyceraldehyde:NAD+ oxidoreductase (oryzae_GLYALDDr_oryzae_c), EC 1.2.1.3, 1.1.1.70
   H2O0 [oryzae_c] + NAD0 [oryzae_c] + D-Glyceraldehyde0 [oryzae_c] + 0.01 oryzae_GLYALDDr_oryzae_c upper bound [fraction_reaction] -> 2 H+0 [oryzae_c] + NADH0 [oryzae_c] + Glycerate0 [oryzae_c]
   Genes: oryzae_NC_016616_1_104461_103052 or oryzae_NC_016616_1_1524762_1526264 or oryzae_NC_016616_1_445448_444015

21. 1-octanal dehydrogenase (NAD+) (oryzae_ALDD8_oryzae_c), EC 1.2.1.3, 1.1.1.70
   H2O0 [oryzae_c] + NAD0 [oryzae_c] + octanal0 [oryzae_c] + 0.01 oryzae_ALDD8_oryzae_c upper bound [fraction_reaction] <-> 2 H+0 [oryzae_c] + NADH0 [oryzae_c] + octanoate0 [oryzae_c] + 0.01 oryzae_ALDD8_oryzae_c lower bound [fraction_reaction]
   Genes: oryzae_NC_016616_1_104461_103052 or oryzae_NC_016616_1_1524762_1526264 or oryzae_NC_016616_1_445448_444015

22. fatty aldehyde dehydrogenase (oryzae_rxn19124_oryzae_c0_oryzae_c), EC 1.2.1.3, 1.1.1.70
   H2O0 [oryzae_c] + NAD0 [oryzae_c] + octanal0 [oryzae_c] + 0.01 oryzae_rxn19124_oryzae_c0_oryzae_c upper bound [fraction_reaction] <-> 2 H+0 [oryzae_c] + NADH0 [oryzae_c] + octanoate0 [oryzae_c] + 0.01 oryzae_rxn19124_oryzae_c0_oryzae_c lower bound [fraction_reaction]
   Genes: oryzae_NC_016616_1_104461_103052 or oryzae_NC_016616_1_1524762_1526264 or oryzae_NC_016616_1_445448_444015

23. 3-Butyn-1-al:NAD+ oxidoreductase (oryzae_rxn33160_oryzae_c0_oryzae_c), EC 1.2.1.3, 1.1.1.70
   H2O0 [oryzae_c] + NAD0 [oryzae_c] + 3-Butyn-1-al0 [oryzae_c] + 0.01 oryzae_rxn33160_oryzae_c0_oryzae_c upper bound [fraction_reaction] <-> 2 H+0 [oryzae_c] + NADH0 [oryzae_c] + 3-Butynoate0 [oryzae_c] + 0.01 oryzae_rxn33160_oryzae_c0_oryzae_c lower bound [fraction_reaction]
   Genes: oryzae_NC_016616_1_104461_103052 or oryzae_NC_016616_1_1524762_1526264 or oryzae_NC_016616_1_445448_444015

24. ATP:NADH 2'-phosphotransferase (oryzae_rxn00078_oryzae_c0_oryzae_c), EC 2.7.1.86, 2.7.1.96
   ATP0 [oryzae_c] + NADH0 [oryzae_c] + 0.01 oryzae_rxn00078_oryzae_c0_oryzae_c upper bound [fraction_reaction] -> H+0 [oryzae_c] + ADP0 [oryzae_c] + NADPH0 [oryzae_c]
   Genes: oryzae_NC_016616_1_3289595_3288747

25. 4-aminobutanal:NAD+ 1-oxidoreductase (oryzae_ABUTD_oryzae_c), EC 1.2.1.3, 1.1.1.70
   H2O0 [oryzae_c] + NAD0 [oryzae_c] + 4-Aminobutanal0 [oryzae_c] + 0.01 oryzae_ABUTD_oryzae_c upper bound [fraction_reaction] -> 2 H+0 [oryzae_c] + NADH0 [oryzae_c] + GABA0 [oryzae_c]
   Genes: oryzae_NC_016616_1_104461_103052 or oryzae_NC_016616_1_1524762_1526264 or oryzae_NC_016616_1_445448_444015

26. NAD kinase (GTP) (oryzae_rxn10056_oryzae_c0_oryzae_c), EC 2.7.1.23
   NAD0 [oryzae_c] + GTP0 [oryzae_c] + 0.01 oryzae_rxn10056_oryzae_c0_oryzae_c upper bound [fraction_reaction] -> H+0 [oryzae_c] + NADP0 [oryzae_c] + GDP0 [oryzae_c]
   Genes: oryzae_NC_016616_1_3289592_3288747

27. Acetaldehyde:NADP+ oxidoreductase (oryzae_ALDD2y_oryzae_c), EC 1.2.1.4
   H2O0 [oryzae_c] + NADP0 [oryzae_c] + Acetaldehyde0 [oryzae_c] + 0.01 oryzae_ALDD2y_oryzae_c upper bound [fraction_reaction] -> 2 H+0 [oryzae_c] + NADPH0 [oryzae_c] + Acetate0 [oryzae_c]
   Genes: oryzae_NC_016616_1_104455_103046 or oryzae_NC_016616_1_1524762_1526264 or oryzae_NC_016616_1_445478_444012

28. 4-Aminobutyraldehyde:NAD+ oxidoreductase (oryzae__4ABUTD_oryzae_c), EC 1.2.1.3, 1.1.1.70
   H2O0 [oryzae_c] + NADP0 [oryzae_c] + 4-Aminobutanal0 [oryzae_c] + 0.01 oryzae__4ABUTD_oryzae_c upper bound [fraction_reaction] -> 2 H+0 [oryzae_c] + NADPH0 [oryzae_c] + GABA0 [oryzae_c]
   Genes: oryzae_NC_016616_1_104461_103052 or oryzae_NC_016616_1_1524762_1526264 or oryzae_NC_016616_1_445448_444015

29. NAD kinase (dATP) (oryzae_rxn10057_oryzae_c0_oryzae_c), EC 2.7.1.23
   NAD0 [oryzae_c] + dATP0 [oryzae_c] + 0.01 oryzae_rxn10057_oryzae_c0_oryzae_c upper bound [fraction_reaction] -> H+0 [oryzae_c] + NADP0 [oryzae_c] + dADP0 [oryzae_c]
   Genes: oryzae_NC_016616_1_3289592_3288747

30. NAD kinase (dGTP) (oryzae_rxn10058_oryzae_c0_oryzae_c), EC 2.7.1.23
   NAD0 [oryzae_c] + dGTP0 [oryzae_c] + 0.01 oryzae_rxn10058_oryzae_c0_oryzae_c upper bound [fraction_reaction] -> H+0 [oryzae_c] + NADP0 [oryzae_c] + dGDP0 [oryzae_c]
   Genes: oryzae_NC_016616_1_3289592_3288747

31. NAD kinase (dCTP) (oryzae_rxn10059_oryzae_c0_oryzae_c), EC 2.7.1.23
   NAD0 [oryzae_c] + dCTP0 [oryzae_c] + 0.01 oryzae_rxn10059_oryzae_c0_oryzae_c upper bound [fraction_reaction] -> H+0 [oryzae_c] + NADP0 [oryzae_c] + dCDP0 [oryzae_c]
   Genes: oryzae_NC_016616_1_3289592_3288747

32. NAD kinase (dTTP) (oryzae_rxn10060_oryzae_c0_oryzae_c), EC 2.7.1.23
   NAD0 [oryzae_c] + TTP0 [oryzae_c] + 0.01 oryzae_rxn10060_oryzae_c0_oryzae_c upper bound [fraction_reaction] -> H+0 [oryzae_c] + NADP0 [oryzae_c] + dTDP0 [oryzae_c]
   Genes: oryzae_NC_016616_1_3289592_3288747

Genes: oryzae_NC_016616_1_3289592_3288747, oryzae_NC_016616_1_3289595_3288747, oryzae_NC_016616_1_104461_103052, oryzae_NC_016616_1_1524762_1526264, oryzae_NC_016616_1_445448_444015, oryzae_NC_016616_1_104455_103046, oryzae_NC_016616_1_445478_444012, oryzae_NC_016616_1_3242739_3241024, oryzae_NC_016616_1_3262879_3261683, oryzae_NC_016616_1_3254496_3253231, oryzae_NC_016616_1_3259238_3258276, oryzae_NC_016616_1_2000980_2002539